D-Glutamine and D-glutamate metabolism in Lactobacillus pasteurii DSM 23907 = CRBIP 24.76
Subsystem of Lactobacillus pasteurii DSM 23907 = CRBIP 24.76 (Tjmoutinho/Lactobacillus), a genome-scale metabolic model of Lactobacillus pasteurii DSM 23907 = CRBIP 24.76. It holds 3 reactions and 2 genes.
The model file names no subsystems; reactions are grouped by the subsystem or pathway that their identifiers have in BiGG, VMH, KEGG or MetaCyc, so a group may be only a fragment of its pathway.

- L-Glutamate <-> D-Glutamate in the cytosol. glutamate racemase (EC 5.1.1.3), encoded by 1423790_._3_._peg_._1286.
- ATP + D-Glutamate + UDP-N-acetylmuramoyl-L-alanine -> ADP + Phosphate + H+ + UDP-N-acetylmuramoyl-L-alanyl-D-glutamate in the cytosol. UDP-N-acetylmuramoyl-L-alanine:D-glutamate ligase(ADP-forming) (EC 6.3.2.9), encoded by 1423790_._3_._peg_._399.
- ATP + L-Alanine + UDP-MurNAc -> ADP + Phosphate + H+ + UDP-N-acetylmuramoyl-L-alanine in the cytosol. UDP-N-acetylmuramate:L-alanine ligase (ADP-forming) (EC 6.3.2.8), no gene assigned.